A KEGG organism pathway
Organism: Hymenobacter swuensis (Prokaryotes > Bacteria > Bacteroidota > Hymenobacter)
The steps and any description are KEGG's general ones. This genome's genes are matched to them by orthology.

## Reaction sequence 1
Step 1: Pyruvate => (S)-2-Acetolactate. (S)-2-Acetolactate + CO2 <=> 2 Pyruvate (R00226, EC 2.2.1.6). Catalysed by acetolactate synthase I/II/III large subunit: Hsw_2942; acetolactate synthase I/III small subunit: Hsw_2943.
Step 2: (S)-2-Acetolactate <=> 3-Hydroxy-3-methyl-2-oxobutanoic acid (R05071, EC 1.1.1.86). Catalysed by ketol-acid reductoisomerase: Hsw_2944.
Step 3: 3-Hydroxy-3-methyl-2-oxobutanoic acid => (R)-2,3-Dihydroxy-3-methylbutanoate. (R)-2,3-Dihydroxy-3-methylbutanoate + NADP+ <=> 3-Hydroxy-3-methyl-2-oxobutanoic acid + NADPH + H+ (R04440, EC 1.1.1.86). Catalysed by ketol-acid reductoisomerase: Hsw_2944.
Alternative to steps 2-3: (S)-2-Acetolactate => (R)-2,3-Dihydroxy-3-methylbutanoate. (R)-2,3-Dihydroxy-3-methylbutanoate + NADP+ <=> (S)-2-Acetolactate + NADPH + H+ (R04439, EC 1.1.1.86). Catalysed by ketol-acid reductoisomerase: Hsw_2944.
Step 4: (R)-2,3-Dihydroxy-3-methylbutanoate => 3-Methyl-2-oxobutanoic acid. (R)-2,3-Dihydroxy-3-methylbutanoate <=> 3-Methyl-2-oxobutanoic acid + H2O (R04441, EC 4.2.1.9). Catalysed by dihydroxy-acid dehydratase: Hsw_2941.
Step 5: 3-Methyl-2-oxobutanoic acid <=> L-Valine. L-Valine + 2-Oxoglutarate <=> 3-Methyl-2-oxobutanoic acid + L-Glutamate (R01214, EC 2.6.1.42). Catalysed by branched-chain amino acid aminotransferase: Hsw_2940, Hsw_3161.
Step 6: New starting compound: 2-Oxobutanoate => (S)-2-Aceto-2-hydroxybutanoate. Pyruvate + 2-Oxobutanoate <=> (S)-2-Aceto-2-hydroxybutanoate + CO2 (R08648, EC 2.2.1.6). Catalysed by acetolactate synthase I/II/III large subunit: Hsw_2942; acetolactate synthase I/III small subunit: Hsw_2943.
Step 7: (S)-2-Aceto-2-hydroxybutanoate <=> (R)-3-Hydroxy-3-methyl-2-oxopentanoate (R05069, EC 1.1.1.86). Catalysed by ketol-acid reductoisomerase: Hsw_2944.
Step 8: (R)-3-Hydroxy-3-methyl-2-oxopentanoate => (R)-2,3-Dihydroxy-3-methylpentanoate. (R)-2,3-Dihydroxy-3-methylpentanoate + NADP+ <=> (R)-3-Hydroxy-3-methyl-2-oxopentanoate + NADPH + H+ (R05068, EC 1.1.1.86). Catalysed by ketol-acid reductoisomerase: Hsw_2944.
Step 9: (R)-2,3-Dihydroxy-3-methylpentanoate => (S)-3-Methyl-2-oxopentanoic acid. (R)-2,3-Dihydroxy-3-methylpentanoate <=> (S)-3-Methyl-2-oxopentanoic acid + H2O (R05070, EC 4.2.1.9). Catalysed by dihydroxy-acid dehydratase: Hsw_2941.
Step 10: (S)-3-Methyl-2-oxopentanoic acid <=> L-Isoleucine. L-Isoleucine + 2-Oxoglutarate <=> (S)-3-Methyl-2-oxopentanoic acid + L-Glutamate (R02199, EC 2.6.1.42). Catalysed by branched-chain amino acid aminotransferase: Hsw_2940, Hsw_3161.

## Reaction sequence 2
Step 1: L-Aspartate => 4-Phospho-L-aspartate. ATP + L-Aspartate <=> ADP + 4-Phospho-L-aspartate (R00480, EC 2.7.2.4). Catalysed by aspartate kinase: Hsw_1564, Hsw_2520; bifunctional aspartokinase / homoserine dehydrogenase 1: Hsw_0013.
Step 2: 4-Phospho-L-aspartate => L-Aspartate 4-semialdehyde. L-Aspartate 4-semialdehyde + Orthophosphate + NADP+ <=> 4-Phospho-L-aspartate + NADPH + H+ (R02291, EC 1.2.1.11). Catalysed by aspartate-semialdehyde dehydrogenase: Hsw_3698.
Step 3: L-Aspartate 4-semialdehyde => (2S,4S)-4-Hydroxy-2,3,4,5-tetrahydrodipicolinate. L-Aspartate 4-semialdehyde + Pyruvate <=> (2S,4S)-4-Hydroxy-2,3,4,5-tetrahydrodipicolinate + H2O (R10147, EC 4.3.3.7). Catalysed by 4-hydroxy-tetrahydrodipicolinate synthase: Hsw_2007.
Step 4: (2S,4S)-4-Hydroxy-2,3,4,5-tetrahydrodipicolinate => 2,3,4,5-Tetrahydrodipicolinate. 2,3,4,5-Tetrahydrodipicolinate + NAD+ + H2O <=> (2S,4S)-4-Hydroxy-2,3,4,5-tetrahydrodipicolinate + NADH + H+ (R04198, EC 1.17.1.8). Catalysed by 4-hydroxy-tetrahydrodipicolinate reductase: Hsw_3060. Alternatively: 2,3,4,5-Tetrahydrodipicolinate + NADP+ + H2O <=> (2S,4S)-4-Hydroxy-2,3,4,5-tetrahydrodipicolinate + NADPH + H+ (R04199, EC 1.17.1.8). Catalysed by 4-hydroxy-tetrahydrodipicolinate reductase: Hsw_3060.
Step 5: 2,3,4,5-Tetrahydrodipicolinate => LL-2,6-Diaminoheptanedioate. LL-2,6-Diaminoheptanedioate + 2-Oxoglutarate <=> 2,3,4,5-Tetrahydrodipicolinate + L-Glutamate + H2O (R07613, EC 2.6.1.83). Catalysed by LL-diaminopimelate aminotransferase: Hsw_4151.
Step 6: LL-2,6-Diaminoheptanedioate <=> meso-2,6-Diaminoheptanedioate (R02735, EC 5.1.1.7). Catalysed by diaminopimelate epimerase: Hsw_3555.
Step 7: meso-2,6-Diaminoheptanedioate => L-Lysine. meso-2,6-Diaminoheptanedioate <=> L-Lysine + CO2 (R00451, EC 4.1.1.20). Catalysed by diaminopimelate decarboxylase: Hsw_1563.

## Reaction sequence 3
Step 1: 5-Phospho-alpha-D-ribose 1-diphosphate => 1-(5-Phospho-D-ribosyl)-ATP. 1-(5-Phospho-D-ribosyl)-ATP + Diphosphate <=> ATP + 5-Phospho-alpha-D-ribose 1-diphosphate (R01071, EC 2.4.2.17). Catalysed by ATP phosphoribosyltransferase: Hsw_2177.
Step 2: 1-(5-Phospho-D-ribosyl)-ATP => Phosphoribosyl-AMP. 1-(5-Phospho-D-ribosyl)-ATP + H2O <=> Phosphoribosyl-AMP + Diphosphate (R04035, EC 3.6.1.31). Catalysed by phosphoribosyl-AMP cyclohydrolase / phosphoribosyl-ATP pyrophosphohydrolase: Hsw_2186.
Step 3: Phosphoribosyl-AMP => 5-(5-Phospho-D-ribosylaminoformimino)-1-(5-phosphoribosyl)-imidazole-4-carboxamide. Phosphoribosyl-AMP + H2O <=> 5-(5-Phospho-D-ribosylaminoformimino)-1-(5-phosphoribosyl)-imidazole-4-carboxamide (R04037, EC 3.5.4.19). Catalysed by phosphoribosyl-AMP cyclohydrolase / phosphoribosyl-ATP pyrophosphohydrolase: Hsw_2186.
Step 4: 5-(5-Phospho-D-ribosylaminoformimino)-1-(5-phosphoribosyl)-imidazole-4-carboxamide <=> N-(5'-Phospho-D-1'-ribulosylformimino)-5-amino-1-(5''-phospho-D-ribosyl)-4-imidazolecarboxamide (R04640, EC 5.3.1.16). Catalysed by phosphoribosylformimino-5-aminoimidazole carboxamide ribotide isomerase: Hsw_2184.
Step 5: N-(5'-Phospho-D-1'-ribulosylformimino)-5-amino-1-(5''-phospho-D-ribosyl)-4-imidazolecarboxamide => D-erythro-1-(Imidazol-4-yl)glycerol 3-phosphate. N-(5'-Phospho-D-1'-ribulosylformimino)-5-amino-1-(5''-phospho-D-ribosyl)-4-imidazolecarboxamide + L-Glutamine <=> D-erythro-1-(Imidazol-4-yl)glycerol 3-phosphate + 1-(5'-Phosphoribosyl)-5-amino-4-imidazolecarboxamide + L-Glutamate (R04558, EC 4.3.2.10). Catalysed by imidazole glycerol-phosphate synthase subunit HisF: Hsw_2185; imidazole glycerol-phosphate synthase subunit HisH: Hsw_2183.
Step 6: D-erythro-1-(Imidazol-4-yl)glycerol 3-phosphate => 3-(Imidazol-4-yl)-2-oxopropyl phosphate. D-erythro-1-(Imidazol-4-yl)glycerol 3-phosphate <=> 3-(Imidazol-4-yl)-2-oxopropyl phosphate + H2O (R03457, EC 4.2.1.19). Catalysed by imidazoleglycerol-phosphate dehydratase / histidinol-phosphatase: Hsw_2182.
Step 7: 3-(Imidazol-4-yl)-2-oxopropyl phosphate => L-Histidinol phosphate. L-Histidinol phosphate + 2-Oxoglutarate <=> 3-(Imidazol-4-yl)-2-oxopropyl phosphate + L-Glutamate (R03243, EC 2.6.1.9). Catalysed by histidinol-phosphate aminotransferase: Hsw_2179.
Step 8: L-Histidinol phosphate => L-Histidinol. L-Histidinol phosphate + H2O <=> L-Histidinol + Orthophosphate (R03013, EC 3.1.3.15). Catalysed by imidazoleglycerol-phosphate dehydratase / histidinol-phosphatase: Hsw_2182.
Step 9: L-Histidinol => L-Histidinal. L-Histidinol + NAD+ <=> L-Histidinal + NADH + H+ (R03012, EC 1.1.1.23). Catalysed by histidinol dehydrogenase: Hsw_2178.
Step 10: L-Histidinal => L-Histidine. L-Histidinal + H2O + NAD+ <=> L-Histidine + NADH + H+ (R01163, EC 1.1.1.23). Catalysed by histidinol dehydrogenase: Hsw_2178.

## Reaction sequence 4
Step 1: Chorismate => Anthranilate. Chorismate + Ammonia <=> Anthranilate + Pyruvate + H2O (R00985, EC 4.1.3.27). Catalysed by anthranilate synthase component I: Hsw_1504; anthranilate synthase component II: Hsw_0338, Hsw_1505. Alternatively: Chorismate + L-Glutamine <=> Anthranilate + Pyruvate + L-Glutamate (R00986, EC 4.1.3.27). Catalysed by anthranilate synthase component I: Hsw_1504; anthranilate synthase component II: Hsw_0338, Hsw_1505.
Step 2: Anthranilate => N-(5-Phospho-D-ribosyl)anthranilate. N-(5-Phospho-D-ribosyl)anthranilate + Diphosphate <=> Anthranilate + 5-Phospho-alpha-D-ribose 1-diphosphate (R01073, EC 2.4.2.18). Catalysed by anthranilate phosphoribosyltransferase: Hsw_1506.
Step 3: N-(5-Phospho-D-ribosyl)anthranilate <=> 1-(2-Carboxyphenylamino)-1-deoxy-D-ribulose 5-phosphate (R03509, EC 5.3.1.24). Catalysed by phosphoribosylanthranilate isomerase: Hsw_1508, Hsw_2166.
Step 4: 1-(2-Carboxyphenylamino)-1-deoxy-D-ribulose 5-phosphate => Indoleglycerol phosphate. 1-(2-Carboxyphenylamino)-1-deoxy-D-ribulose 5-phosphate <=> Indoleglycerol phosphate + CO2 + H2O (R03508, EC 4.1.1.48). Catalysed by indole-3-glycerol phosphate synthase: Hsw_1507.
Step 5: Indoleglycerol phosphate => L-Tryptophan. L-Serine + Indoleglycerol phosphate <=> L-Tryptophan + D-Glyceraldehyde 3-phosphate + H2O (R02722, EC 4.2.1.20). Catalysed by tryptophan synthase alpha chain: Hsw_1511; tryptophan synthase beta chain: Hsw_1510.

## Reaction sequence 5
Step 1: Glycerone phosphate <=> D-Glyceraldehyde 3-phosphate. D-Glyceraldehyde 3-phosphate <=> Glycerone phosphate (R01015, EC 5.3.1.1). Catalysed by triosephosphate isomerase (TIM): Hsw_0416.
Step 2: D-Glyceraldehyde 3-phosphate <=> 3-Phospho-D-glyceroyl phosphate. D-Glyceraldehyde 3-phosphate + Orthophosphate + NAD+ <=> 3-Phospho-D-glyceroyl phosphate + NADH + H+ (R01061, EC 1.2.1.12). Catalysed by glyceraldehyde 3-phosphate dehydrogenase (phosphorylating): Hsw_1780.
Step 3: 3-Phospho-D-glyceroyl phosphate <=> 3-Phospho-D-glycerate. ATP + 3-Phospho-D-glycerate <=> ADP + 3-Phospho-D-glyceroyl phosphate (R01512, EC 2.7.2.3). Catalysed by phosphoglycerate kinase: Hsw_2854.
Step 4: 3-Phospho-D-glycerate <=> 2-Phospho-D-glycerate. 2-Phospho-D-glycerate <=> 3-Phospho-D-glycerate (R01518, EC 5.4.2.12). Catalysed by 2,3-bisphosphoglycerate-independent phosphoglycerate mutase: Hsw_0021.
Step 5: 2-Phospho-D-glycerate <=> Phosphoenolpyruvate. 2-Phospho-D-glycerate <=> Phosphoenolpyruvate + H2O (R00658, EC 4.2.1.11). Catalysed by enolase 1/2/3: Hsw_3574.
Step 6: Phosphoenolpyruvate => Pyruvate. ATP + Pyruvate <=> ADP + Phosphoenolpyruvate (R00200, EC 2.7.1.40). Catalysed by pyruvate kinase: Hsw_0742.

## Reaction sequence 6
Step 1: L-Aspartate => 4-Phospho-L-aspartate. Reaction R00480 (Hsw_1564, Hsw_2520, Hsw_0013), as in step 1 of reaction sequence 2.
Step 2: 4-Phospho-L-aspartate => L-Aspartate 4-semialdehyde. Reaction R02291 (Hsw_3698), as in step 2 of reaction sequence 2.
Step 3: L-Aspartate 4-semialdehyde => L-Homoserine. L-Homoserine + NAD+ <=> L-Aspartate 4-semialdehyde + NADH + H+ (R01773, EC 1.1.1.3). Catalysed by homoserine dehydrogenase: Hsw_3710; bifunctional aspartokinase / homoserine dehydrogenase 1: Hsw_0013. Alternatively: L-Homoserine + NADP+ <=> L-Aspartate 4-semialdehyde + NADPH + H+ (R01775, EC 1.1.1.3). Catalysed by homoserine dehydrogenase: Hsw_3710; bifunctional aspartokinase / homoserine dehydrogenase 1: Hsw_0013.
Step 4: L-Homoserine => O-Phospho-L-homoserine. ATP + L-Homoserine <=> ADP + O-Phospho-L-homoserine (R01771, EC 2.7.1.39). Catalysed by homoserine kinase: Hsw_0012.
Step 5: O-Phospho-L-homoserine => L-Threonine. O-Phospho-L-homoserine + H2O <=> L-Threonine + Orthophosphate (R01466, EC 4.2.3.1). Catalysed by threonine synthase: Hsw_0011, Hsw_0695.

## Reaction sequence 7
Step 1: D-Fructose 6-phosphate + D-Glyceraldehyde 3-phosphate <=> D-Erythrose 4-phosphate + D-Xylulose 5-phosphate (R01067, EC 2.2.1.1). Catalysed by transketolase: Hsw_1685, Hsw_1688, Hsw_2674.
Step 2: D-Erythrose 4-phosphate + D-Fructose 6-phosphate <=> Sedoheptulose 7-phosphate + D-Glyceraldehyde 3-phosphate. Sedoheptulose 7-phosphate + D-Glyceraldehyde 3-phosphate <=> D-Erythrose 4-phosphate + D-Fructose 6-phosphate (R08575, EC 2.2.1.2). Catalysed by transaldolase: Hsw_1627, Hsw_2675.
Step 3: Sedoheptulose 7-phosphate + D-Glyceraldehyde 3-phosphate <=> D-Ribose 5-phosphate + D-Xylulose 5-phosphate (R01641, EC 2.2.1.1). Catalysed by transketolase: Hsw_1685, Hsw_1688, Hsw_2674.
Step 4: D-Xylulose 5-phosphate <=> D-Ribulose 5-phosphate. D-Ribulose 5-phosphate <=> D-Xylulose 5-phosphate (R01529, EC 5.1.3.1). Catalysed by ribulose-phosphate 3-epimerase: Hsw_2172.
Step 5: D-Ribulose 5-phosphate <=> D-Ribose 5-phosphate. D-Ribose 5-phosphate <=> D-Ribulose 5-phosphate (R01056, EC 5.3.1.6). Catalysed by ribose 5-phosphate isomerase B: Hsw_4187.

## Reaction sequence 8
Step 1: Oxaloacetate + Acetyl-CoA => Citrate. Citrate + CoA <=> Acetyl-CoA + H2O + Oxaloacetate (R00351, EC 2.3.3.1). Catalysed by citrate synthase: Hsw_2055.
Step 2: Citrate => Isocitrate. Citrate <=> cis-Aconitate + H2O (R01325, EC 4.2.1.3). Catalysed by aconitate hydratase: Hsw_1203. Then: Isocitrate <=> cis-Aconitate + H2O (R01900, EC 4.2.1.3). Catalysed by aconitate hydratase: Hsw_1203. Alternatively: Citrate <=> Isocitrate (R01324, EC 4.2.1.3). Catalysed by aconitate hydratase: Hsw_1203.
Step 3: Isocitrate => 2-Oxoglutarate. Isocitrate + NADP+ <=> Oxalosuccinate + NADPH + H+ (R01899, EC 1.1.1.42). Catalysed by isocitrate dehydrogenase: Hsw_0611, Hsw_1343. Then: Oxalosuccinate <=> 2-Oxoglutarate + CO2 (R00268, EC 1.1.1.42). Catalysed by isocitrate dehydrogenase: Hsw_0611, Hsw_1343. Alternatively: Isocitrate + NADP+ <=> 2-Oxoglutarate + CO2 + NADPH + H+ (R00267, EC 1.1.1.42). Catalysed by isocitrate dehydrogenase: Hsw_0611, Hsw_1343. Alternatively: Isocitrate + NAD+ <=> 2-Oxoglutarate + CO2 + NADH + H+ (R00709, EC 1.1.1.41). Catalysed by isocitrate dehydrogenase (NAD+): Hsw_4120.

## Reaction sequence 9
Step 1: L-Serine => O-Acetyl-L-serine. L-Serine + Acetyl-CoA <=> O-Acetyl-L-serine + CoA (R00586, EC 2.3.1.30). Catalysed by serine O-acetyltransferase: Hsw_0787.
Step 2: O-Acetyl-L-serine + Hydrogen sulfide => L-Cysteine. O-Acetyl-L-serine + Hydrogen sulfide <=> L-Cysteine + Acetate (R00897, EC 2.5.1.47). Catalysed by cysteine synthase: Hsw_0788.

## Reaction sequence 10
Step 1: L-Serine + L-Homocysteine => L-Cystathionine. L-Serine + L-Homocysteine <=> L-Cystathionine + H2O (R01290, EC 4.2.1.22). Catalysed by cystathionine beta-synthase: Hsw_0648.
Step 2: L-Cystathionine => L-Cysteine. L-Cystathionine + H2O <=> L-Cysteine + Ammonia + 2-Oxobutanoate (R01001, EC 4.4.1.1). Catalysed by cystathionine gamma-lyase: Hsw_3316.

## Reaction sequence 11 (genes listed for only part of it)
Step 1: L-Aspartate => 4-Phospho-L-aspartate. Reaction R00480 (Hsw_1564, Hsw_2520, Hsw_0013), as in step 1 of reaction sequence 2.
Step 2: 4-Phospho-L-aspartate => L-Aspartate 4-semialdehyde. Reaction R02291 (Hsw_3698), as in step 2 of reaction sequence 2.
Step 3: L-Aspartate 4-semialdehyde => (2S,4S)-4-Hydroxy-2,3,4,5-tetrahydrodipicolinate. Reaction R10147 (Hsw_2007), as in step 3 of reaction sequence 2.
Step 4: (2S,4S)-4-Hydroxy-2,3,4,5-tetrahydrodipicolinate => 2,3,4,5-Tetrahydrodipicolinate. Reaction R04198 (Hsw_3060), as in step 4 of reaction sequence 2. Alternatively: Reaction R04199 (Hsw_3060), as in step 4 of reaction sequence 2.
Step 5: 2,3,4,5-Tetrahydrodipicolinate => N-Succinyl-2-L-amino-6-oxoheptanedioate. Succinyl-CoA + 2,3,4,5-Tetrahydrodipicolinate + H2O <=> CoA + N-Succinyl-2-L-amino-6-oxoheptanedioate (R04365, EC 2.3.1.117). Catalysed by 2,3,4,5-tetrahydropyridine-2,6-dicarboxylate N-succinyltransferase: Hsw_2060.
Step 6: N-Succinyl-2-L-amino-6-oxoheptanedioate => N-Succinyl-LL-2,6-diaminoheptanedioate. N-Succinyl-LL-2,6-diaminoheptanedioate + 2-Oxoglutarate <=> N-Succinyl-2-L-amino-6-oxoheptanedioate + L-Glutamate (R04475, EC 2.6.1.17). Catalysed by acetylornithine/N-succinyldiaminopimelate aminotransferase: Hsw_1092.
Step 7: N-Succinyl-LL-2,6-diaminoheptanedioate => LL-2,6-Diaminoheptanedioate. Reaction R02734. No gene is listed for this step.
Step 8: LL-2,6-Diaminoheptanedioate => meso-2,6-Diaminoheptanedioate. Reaction R02735 (Hsw_3555), as in step 6 of reaction sequence 2.
Step 9: meso-2,6-Diaminoheptanedioate => L-Lysine. Reaction R00451 (Hsw_1563), as in step 7 of reaction sequence 2.

## Reaction sequence 12 (genes listed for only part of it)
Step 1: L-Aspartate => 4-Phospho-L-aspartate. Reaction R00480 (Hsw_1564, Hsw_2520, Hsw_0013), as in step 1 of reaction sequence 2.
Step 2: 4-Phospho-L-aspartate => L-Aspartate 4-semialdehyde. Reaction R02291 (Hsw_3698), as in step 2 of reaction sequence 2.
Step 3: L-Aspartate 4-semialdehyde => L-Homoserine. Reaction R01773 (Hsw_3710, Hsw_0013), as in step 3 of reaction sequence 6. Alternatively: Reaction R01775 (Hsw_3710, Hsw_0013), as in step 3 of reaction sequence 6.
Step 4: L-Homoserine => O-Succinyl-L-homoserine. Succinyl-CoA + L-Homoserine <=> CoA + O-Succinyl-L-homoserine (R01777, EC 2.3.1.46). Catalysed by homoserine O-acetyltransferase/O-succinyltransferase: Hsw_3709.
Step 5: O-Succinyl-L-homoserine => L-Cystathionine. Reaction R03260. No gene is listed for this step.
Step 6: From the product of step 3: L-Homoserine => O-Phospho-L-homoserine. Reaction R01771 (Hsw_0012), as in step 4 of reaction sequence 6.
Step 7: O-Phospho-L-homoserine => L-Cystathionine. Reaction R13363. No gene is listed for this step.
Step 8: L-Cystathionine => L-Homocysteine. Reaction R01286. No gene is listed for this step.
Step 9: L-Homocysteine => L-Methionine. 5-Methyltetrahydrofolate + L-Homocysteine <=> Tetrahydrofolate + L-Methionine (R00946, EC 2.1.1.13). Catalysed by 5-methyltetrahydrofolate--homocysteine methyltransferase: Hsw_4039.

## Reaction sequence 13 (genes listed for only part of it)
Step 1: Phosphoenolpyruvate + D-Erythrose 4-phosphate => 2-Dehydro-3-deoxy-D-arabino-heptonate 7-phosphate. Phosphoenolpyruvate + D-Erythrose 4-phosphate + H2O <=> 2-Dehydro-3-deoxy-D-arabino-heptonate 7-phosphate + Orthophosphate (R01826, EC 2.5.1.54). Catalysed by 3-deoxy-7-phosphoheptulonate synthase: Hsw_1512.
Step 2: 2-Dehydro-3-deoxy-D-arabino-heptonate 7-phosphate => 3-Dehydroquinate. 2-Dehydro-3-deoxy-D-arabino-heptonate 7-phosphate <=> 3-Dehydroquinate + Orthophosphate (R03083, EC 4.2.3.4). Catalysed by 3-dehydroquinate synthase: Hsw_0905.
Step 3: 3-Dehydroquinate => 3-Dehydroshikimate. 3-Dehydroquinate <=> 3-Dehydroshikimate + H2O (R03084, EC 4.2.1.10). Catalysed by 3-dehydroquinate dehydratase II: Hsw_1856.
Step 4: 3-Dehydroshikimate => Shikimate. Reaction R02413. No gene is listed for this step.
Step 5: Shikimate => Shikimate 3-phosphate. ATP + Shikimate <=> ADP + Shikimate 3-phosphate (R02412, EC 2.7.1.71). Catalysed by shikimate kinase: Hsw_3946.
Step 6: Shikimate 3-phosphate => 5-O-(1-Carboxyvinyl)-3-phosphoshikimate. Phosphoenolpyruvate + Shikimate 3-phosphate <=> Orthophosphate + 5-O-(1-Carboxyvinyl)-3-phosphoshikimate (R03460, EC 2.5.1.19). Catalysed by 3-phosphoshikimate 1-carboxyvinyltransferase: Hsw_0906.
Step 7: 5-O-(1-Carboxyvinyl)-3-phosphoshikimate => Chorismate. 5-O-(1-Carboxyvinyl)-3-phosphoshikimate <=> Chorismate + Orthophosphate (R01714, EC 4.2.3.5). Catalysed by chorismate synthase: Hsw_3460.

## Reaction sequence 14 (genes listed for only part of it)
Step 1: L-Glutamate => N-Acetyl-L-glutamate. Reaction R00259. No gene is listed for this step.
Step 2: N-Acetyl-L-glutamate => N-Acetyl-L-glutamate 5-phosphate. ATP + N-Acetyl-L-glutamate <=> ADP + N-Acetyl-L-glutamate 5-phosphate (R02649, EC 2.7.2.8). Catalysed by acetylglutamate kinase: Hsw_1088.
Step 3: N-Acetyl-L-glutamate 5-phosphate => N-Acetyl-L-glutamate 5-semialdehyde. N-Acetyl-L-glutamate 5-semialdehyde + Orthophosphate + NADP+ <=> N-Acetyl-L-glutamate 5-phosphate + NADPH + H+ (R03443, EC 1.2.1.38). Catalysed by N-acetyl-gamma-glutamyl-phosphate reductase: Hsw_1091.
Step 4: N-Acetyl-L-glutamate 5-semialdehyde => N-Acetylornithine. N-Acetylornithine + 2-Oxoglutarate <=> N-Acetyl-L-glutamate 5-semialdehyde + L-Glutamate (R02283, EC 2.6.1.11). Catalysed by acetylornithine/N-succinyldiaminopimelate aminotransferase: Hsw_1092.
Step 5: N-Acetylornithine + Carbamoyl phosphate => N-Acetyl-L-citrulline. Reaction R07245. No gene is listed for this step.
Step 6: N-Acetyl-L-citrulline => L-Citrulline. N-Acetyl-L-citrulline + H2O <=> Acetate + L-Citrulline (R09107, EC 3.5.1.16). Catalysed by acetylornithine deacetylase: Hsw_1087.
Step 7: L-Citrulline + L-Aspartate => N-(L-Arginino)succinate. ATP + L-Citrulline + L-Aspartate <=> AMP + Diphosphate + N-(L-Arginino)succinate (R01954, EC 6.3.4.5). Catalysed by argininosuccinate synthase: Hsw_1090.
Step 8: N-(L-Arginino)succinate => L-Arginine + Fumarate. N-(L-Arginino)succinate <=> Fumarate + L-Arginine (R01086, EC 4.3.2.1). Catalysed by argininosuccinate lyase: Hsw_1086.

## Reaction sequence 15
Step 1: Chorismate <=> Prephenate (R01715, EC 5.4.99.5). Catalysed by chorismate mutase: Hsw_4153.
Step 2: Prephenate => Phenylpyruvate. Prephenate <=> Phenylpyruvate + H2O + CO2 (R01373, EC 4.2.1.51). Catalysed by prephenate dehydratase: Hsw_4150.
Step 3: Phenylpyruvate => L-Phenylalanine. L-Phenylalanine + 2-Oxoglutarate <=> Phenylpyruvate + L-Glutamate (R00694, EC 2.6.1.1, 2.6.1.9). Catalysed by aspartate aminotransferase: Hsw_0605, Hsw_1055, Hsw_1894, Hsw_2887; histidinol-phosphate aminotransferase: Hsw_2179.

## Reaction sequence 16
Step 1: Chorismate => Prephenate. Reaction R01715 (Hsw_4153), as in step 1 of reaction sequence 15.
Step 2: Prephenate => 3-(4-Hydroxyphenyl)pyruvate. Prephenate + NAD+ <=> 3-(4-Hydroxyphenyl)pyruvate + CO2 + NADH + H+ (R01728, EC 1.3.1.12). Catalysed by prephenate dehydrogenase: Hsw_4152.
Step 3: 3-(4-Hydroxyphenyl)pyruvate => L-Tyrosine. L-Tyrosine + 2-Oxoglutarate <=> 3-(4-Hydroxyphenyl)pyruvate + L-Glutamate (R00734, EC 2.6.1.1, 2.6.1.9). Catalysed by aspartate aminotransferase: Hsw_0605, Hsw_1055, Hsw_1894, Hsw_2887; histidinol-phosphate aminotransferase: Hsw_2179.

## Reaction sequence 17 (genes listed for only part of it)
Step 1: Pyruvate => (R)-2-Methylmalate. Reaction R07399. No gene is listed for this step.
Step 2: (R)-2-Methylmalate => 2-Methylmaleate. (R)-2-Methylmalate <=> 2-Methylmaleate + H2O (R03896, EC 4.2.1.35). Catalysed by 3-isopropylmalate/(R)-2-methylmalate dehydratase large subunit: Hsw_2949; 3-isopropylmalate/(R)-2-methylmalate dehydratase small subunit: Hsw_2950.
Step 3: 2-Methylmaleate => D-erythro-3-Methylmalate. 2-Methylmaleate + H2O <=> D-erythro-3-Methylmalate (R03898, EC 4.2.1.35). Catalysed by 3-isopropylmalate/(R)-2-methylmalate dehydratase large subunit: Hsw_2949; 3-isopropylmalate/(R)-2-methylmalate dehydratase small subunit: Hsw_2950.
Step 4: D-erythro-3-Methylmalate => 2-Oxobutanoate. 2-Oxobutanoate + CO2 + NADH + H+ <=> D-erythro-3-Methylmalate + NAD+ (R00994, EC 1.1.1.85). Catalysed by 3-isopropylmalate dehydrogenase: Hsw_2951.

## Reaction sequence 18 (genes listed for only part of it)
Step 1: 3-Phospho-D-glycerate <=> 3-Phosphonooxypyruvate. 3-Phospho-D-glycerate + NAD+ <=> 3-Phosphonooxypyruvate + NADH + H+ (R01513, EC 1.1.1.95). Catalysed by D-3-phosphoglycerate dehydrogenase / 2-oxoglutarate reductase: Hsw_0988, Hsw_2591.
Step 2: 3-Phosphonooxypyruvate <=> O-Phospho-L-serine. O-Phospho-L-serine + 2-Oxoglutarate <=> 3-Phosphonooxypyruvate + L-Glutamate (R04173, EC 2.6.1.52). Catalysed by phosphoserine aminotransferase: Hsw_1855.
Step 3: O-Phospho-L-serine => L-Serine. Reaction R00582. No gene is listed for this step.

## Reaction sequence 19 (genes listed for only part of it)
Step 1: D-Ribulose 5-phosphate + Formaldehyde <=> D-arabino-Hex-3-ulose 6-phosphate. Reaction R05338. No gene is listed for this step.
Step 2: D-arabino-Hex-3-ulose 6-phosphate <=> D-Fructose 6-phosphate. Reaction R05339. No gene is listed for this step.
Step 3: D-Fructose 6-phosphate <=> D-Fructose 1,6-bisphosphate. ATP + D-Fructose 6-phosphate <=> ADP + D-Fructose 1,6-bisphosphate (R00756, EC 2.7.1.11). Catalysed by 6-phosphofructokinase 1: Hsw_1675; 6-phosphofructokinase 2: Hsw_0578.
Step 4: D-Fructose 1,6-bisphosphate <=> D-Glyceraldehyde 3-phosphate. D-Fructose 1,6-bisphosphate <=> Glycerone phosphate + D-Glyceraldehyde 3-phosphate (R01068, EC 4.1.2.13). Catalysed by fructose-bisphosphate aldolase, class II: Hsw_0751.

## Further reactions
L-Threonine => 2-Oxobutanoate. L-Threonine <=> 2-Oxobutanoate + Ammonia (R00996, EC 4.3.1.19). Catalysed by threonine dehydratase: Hsw_2945.
L-Methionine => S-Adenosyl-L-methionine. Orthophosphate + Diphosphate + S-Adenosyl-L-methionine <=> ATP + L-Methionine + H2O (R00177, EC 2.5.1.6). Catalysed by S-adenosylmethionine synthetase: Hsw_3682.
N-Acetylornithine => L-Ornithine. N-Acetylornithine + H2O <=> Acetate + L-Ornithine (R00669, EC 3.5.1.16). Catalysed by acetylornithine deacetylase: Hsw_1087.
L-Arginine => L-Ornithine + Urea. L-Arginine + H2O <=> L-Ornithine + Urea (R00551, EC 3.5.3.1). Catalysed by arginase: Hsw_3010.
(S)-1-Pyrroline-5-carboxylate => L-Proline. L-Proline + NADP+ <=> (S)-1-Pyrroline-5-carboxylate + NADPH + H+ (R01251, EC 1.5.1.2). Catalysed by pyrroline-5-carboxylate reductase: Hsw_1969.
L-Arogenate => L-Phenylalanine. L-Arogenate <=> L-Phenylalanine + H2O + CO2 (R00691, EC 4.2.1.51). Catalysed by prephenate dehydratase: Hsw_4150.
D-Ribose 5-phosphate => 5-Phospho-alpha-D-ribose 1-diphosphate. ATP + D-Ribose 5-phosphate <=> AMP + 5-Phospho-alpha-D-ribose 1-diphosphate (R01049, EC 2.7.6.1). Catalysed by ribose-phosphate pyrophosphokinase: Hsw_0724.
Pyruvate => Oxaloacetate. ATP + Pyruvate + HCO3- <=> ADP + Orthophosphate + Oxaloacetate (R00344, EC 6.4.1.1). Catalysed by pyruvate carboxylase: Hsw_1525.
3-Methyl-2-oxobutanoic acid => alpha-Isopropylmalate. alpha-Isopropylmalate + CoA <=> Acetyl-CoA + 3-Methyl-2-oxobutanoic acid + H2O (R01213, EC 2.3.3.13). Catalysed by 2-isopropylmalate synthase: Hsw_2947.
alpha-Isopropylmalate => (2R,3S)-3-Isopropylmalate. (2R,3S)-3-Isopropylmalate <=> alpha-Isopropylmalate (R10170, EC 4.2.1.33). Catalysed by 3-isopropylmalate/(R)-2-methylmalate dehydratase large subunit: Hsw_2949; 3-isopropylmalate/(R)-2-methylmalate dehydratase small subunit: Hsw_2950.
(2R,3S)-3-Isopropylmalate => 4-Methyl-2-oxopentanoate. (2R,3S)-3-Isopropylmalate + NAD+ <=> 4-Methyl-2-oxopentanoate + CO2 + NADH + H+ (R10052, EC 1.1.1.85). Catalysed by 3-isopropylmalate dehydrogenase: Hsw_2951.
L-Aspartate <=> Oxaloacetate. L-Aspartate + 2-Oxoglutarate <=> Oxaloacetate + L-Glutamate (R00355, EC 2.6.1.1). Catalysed by aspartate aminotransferase: Hsw_0605, Hsw_1055, Hsw_1894, Hsw_2887.
L-Aspartate => L-Asparagine. ATP + L-Aspartate + Ammonia <=> AMP + Diphosphate + L-Asparagine (R00483, EC 6.3.1.1). Catalysed by aspartate--ammonia ligase: Hsw_1309.
L-Aspartate => L-Asparagine. ATP + L-Aspartate + L-Glutamine + H2O <=> AMP + Diphosphate + L-Asparagine + L-Glutamate (R00578, EC 6.3.5.4). Catalysed by asparagine synthase (glutamine-hydrolysing): Hsw_0794.
L-Glutamate => L-Glutamine. ATP + L-Glutamate + Ammonia <=> ADP + Orthophosphate + L-Glutamine (R00253, EC 6.3.1.2). Catalysed by glutamine synthetase: Hsw_2383.
L-Glutamine => L-Glutamate. 2 L-Glutamate + NADP+ <=> L-Glutamine + 2-Oxoglutarate + NADPH + H+ (R00114, EC 1.4.1.13). Catalysed by glutamate synthase (NADPH) large chain: Hsw_1701; glutamate synthase (NADPH) small chain: Hsw_1700.
L-Threonine <=> Glycine. L-Threonine <=> Glycine + Acetaldehyde (R00751, EC 4.1.2.48). Catalysed by threonine aldolase: Hsw_2911.
Glycine <=> L-Serine. 5,10-Methylenetetrahydrofolate + Glycine + H2O <=> Tetrahydrofolate + L-Serine (R00945, EC 2.1.2.1). Catalysed by glycine hydroxymethyltransferase: Hsw_4185.
L-Serine => Pyruvate. L-Serine <=> Pyruvate + Ammonia (R00220, EC 4.3.1.17, 4.3.1.19). Catalysed by L-serine dehydratase: Hsw_0298, Hsw_2272; threonine dehydratase: Hsw_2945.
(S)-1-Pyrroline-5-carboxylate => L-Proline. L-Proline + NAD+ <=> (S)-1-Pyrroline-5-carboxylate + NADH + H+ (R01248, EC 1.5.1.2). Catalysed by pyrroline-5-carboxylate reductase: Hsw_1969.
O-Phospho-L-serine => L-Cysteine. O-Phospho-L-serine + Hydrogen sulfide <=> L-Cysteine + Orthophosphate (R07274, EC 2.5.1.47). Catalysed by cysteine synthase: Hsw_0788.
L-Phenylalanine => L-Tyrosine. Tetrahydrobiopterin + L-Phenylalanine + Oxygen <=> Dihydrobiopterin + L-Tyrosine + H2O (R01795, EC 1.14.16.1). Catalysed by phenylalanine-4-hydroxylase: Hsw_1516, Hsw_1517.
L-Histidinol => L-Histidine. L-Histidinol + 2 NAD+ + H2O <=> L-Histidine + 2 NADH + 2 H+ (R01158, EC 1.1.1.23). Catalysed by histidinol dehydrogenase: Hsw_2178.
L-Leucine <=> 4-Methyl-2-oxopentanoate. L-Leucine + 2-Oxoglutarate <=> 4-Methyl-2-oxopentanoate + L-Glutamate (R01090, EC 2.6.1.42). Catalysed by branched-chain amino acid aminotransferase: Hsw_2940, Hsw_3161.

Name of this pathway: Biosynthesis of amino acids - Hymenobacter swuensis
KEGG pathway hsw01230
Class: Pathway map

## Modules complete in this genome
Lysine biosynthesis, DAP aminotransferase pathway, aspartate => lysine (M00527)
Valine/isoleucine biosynthesis, pyruvate => valine / 2-oxobutanoate => isoleucine (M00019)
Cysteine biosynthesis, serine => cysteine (M00021)
Tryptophan biosynthesis, chorismate => tryptophan (M00023)
Histidine biosynthesis, PRPP => histidine (M00026)
Cysteine biosynthesis, homocysteine + serine => cysteine (M00338)
Citrate cycle, first carbon oxidation, oxaloacetate => 2-oxoglutarate (M00010)
Glycolysis, core module involving three-carbon compounds (M00002)
PRPP biosynthesis, ribose-5P => PRPP (M00005)
Pentose phosphate pathway, non-oxidative phase, fructose-6P => ribose-5P (M00007)
Threonine biosynthesis, aspartate => homoserine => threonine (M00018)
Isoleucine biosynthesis, threonine => 2-oxobutanoate => isoleucine (M00570)
Leucine biosynthesis, 2-oxoisovalerate => 2-oxoisocaproate (M00432)
